Path2Models BMID000000140442: Propanoate metabolism
Organism: Bifidobacterium bifidum (strain S17)
9 reactions and 12 genes.
The model assigns no subsystems; reactions are grouped by the KEGG pathway of their KEGG reaction, so a group may be only a fragment of its pathway. Arrows are two-way because the pipeline did not curate directions.

reaction | equation | compartment | EC | gene rule | PMID
Propane-1,2-diol:NAD+ oxidoreductase | H(+) + NADH(2-) + (S)-lactaldehyde <-> propane-1,2-diol + NAD(+) | intracellular | 1.1.1.77 | BBIF_1397 | -
2-Hydroxybutyrate:NAD+ oxidoreductase | H(+) + NADH(2-) + 2-oxobutanoate <-> 2-hydroxybutyrate + NAD(+) | intracellular | 1.1.1.27 | BBIF_0564 or BBIF_0979 | -
Propane-1,3-diol:NAD+ 1-oxidoreductase | H(+) + NADH(2-) + propanal <-> propan-1-ol + NAD(+) | intracellular | 1.1.1.1, 1.1.1.202 | MetaCyc_GH1R_925_MONOMER or MetaCyc_GH1R_1324_MONOMER or MetaCyc_GH1R_1556_MONOMER | -
ATP:propanoate phosphotransferase | ATP + propionate <-> propanoyl phosphate + ADP | intracellular | 2.7.2.1, 2.7.2.15 | BBIF_0788 | -
propanoyl-CoA:phosphate propanoyltransferase | CoA + propanoyl phosphate <-> propionyl-CoA(4-) + phosphate | intracellular | 2.3.1.8, 2.3.1.n10 | BBIF_0789 | -
propanoyl-CoA:formate C-propanoyltransferase | formate + propionyl-CoA(4-) <-> CoA + 2-oxobutanoate | intracellular | 2.3.1.54 | BBIF_1184 | -
Acetyl-CoA:carbon-dioxide ligase (ADP-forming) | H(+) + malonyl-CoA(5-) + ADP + phosphate <-> acetyl-CoA(4-) + ATP + bicarbonate | intracellular | 6.4.1.2 | BBIF_1581 | -
Succinate:CoA ligase (ADP-forming) | ADP + phosphate + succinyl-CoA(5-) <-> CoA + succinate(2-) + ATP | intracellular | 6.2.1.4, 6.2.1.5 | BBIF_0954 or BBIF_0955 | -
Succinate:CoA ligase (GDP-forming) | H(+) + CoA + succinate(2-) + GTP <-> GDP(2-) + phosphate + succinyl-CoA(5-) | intracellular | 6.2.1.4 | BBIF_0954 or BBIF_0955 | -